One subsystem of iCW773_rump (kaistsystemsbiology/MEResource), a genome-scale metabolic model of an organism or community that the file does not name: 19 reactions and 21 genes.
The model file names no subsystems; reactions are grouped by the subsystem or pathway that their identifiers have in BiGG, VMH, KEGG or MetaCyc, so a group may be only a fragment of its pathway.

- D-Erythrose 4-phosphate + H2O + Phosphoenolpyruvate → 2-Dehydro-3-deoxy-D-arabino-heptonate 7-phosphate + Phosphate in the cytoplasm. 3-deoxy-D-arabino-heptulosonate 7-phosphate synthetase (EC 2.5.1.54), encoded by cg1129 [g55] and cg2391 [g56].
- 2-Dehydro-3-deoxy-D-arabino-heptonate 7-phosphate → 3-Dehydroquinate + Phosphate in the cytoplasm. 3-dehydroquinate synthase (EC 4.2.3.4), encoded by cg1827 [g49].
- 3-Dehydroquinate → 3-Dehydroshikimate + H2O in the cytoplasm. 3-dehydroquinate dehydratase, irreversible (EC 4.2.1.10), encoded by cg0503 [g51].
- 3-Dehydroshikimate + H+ + Nicotinamide adenine dinucleotide phosphate - reduced ⇌ Nicotinamide adenine dinucleotide phosphate + Shikimate in the cytoplasm. shikimate dehydrogenase (EC 1.1.1.25, 1.1.1.282), encoded by cg0504 [g52] and cg1283 [g53] and cg1835 [g54].
- ATP + Shikimate → ADP + H+ + Shikimate 5-phosphate in the cytoplasm. shikimate kinase (EC 2.7.1.71), encoded by cg1828 [g57].
- Phosphoenolpyruvate + Shikimate 5-phosphate ⇌ 5-O-(1-Carboxyvinyl)-3-phosphoshikimate + Phosphate in the cytoplasm. 3-phosphoshikimate 1-carboxyvinyltransferase (EC 2.5.1.19), encoded by cg0873 [g48].
- 5-O-(1-Carboxyvinyl)-3-phosphoshikimate → chorismate + Phosphate in the cytoplasm. chorismate synthase (EC 4.2.3.5), encoded by cg1829 [g50].
- chorismate → Prephenate in the cytoplasm. chorismate mutase (EC 5.4.99.5), encoded by cg0975 [g97].
- H+ + Prephenate → CO2 + H2O + Phenylpyruvate in the cytoplasm. prephenate dehydratase (EC 4.2.1.51, 4.2.1.91), encoded by cg3207 [g397].
- L-Glutamate + Phenylpyruvate ⇌ 2-Oxoglutarate + L-Phenylalanine in the cytoplasm. phenylalanine transaminase (EC 2.6.1.1, 2.6.1.5, 2.6.1.57), encoded by cg0267 [g382] or cg2304 [g383].
- 3-(4-Hydroxyphenyl)pyruvate + L-Glutamate ⇌ 2-Oxoglutarate + L-Tyrosine in the cytoplasm. tyrosine transaminase (EC 2.6.1.1, 2.6.1.5, 2.6.1.57), encoded by cg0267 [g382] or cg2304 [g383].
- Nicotinamide adenine dinucleotide + Prephenate → 3-(4-Hydroxyphenyl)pyruvate + CO2 + Nicotinamide adenine dinucleotide - reduced in the cytoplasm. prephenate dehydrogenase (EC 1.3.1.12), encoded by cg0279 [g536].
- chorismate + L-Glutamine → Anthranilate + L-Glutamate + H+ + Pyruvate in the cytoplasm. anthranilate synthase (EC 4.1.3.27), encoded by cg3359 [g530] and cg3360 [g531].
- Anthranilate + 5-Phospho-alpha-D-ribose 1-diphosphate → Diphosphate + N-(5-Phospho-D-ribosyl)anthranilate in the cytoplasm. anthranilate phosphoribosyltransferase (EC 2.4.2.18), encoded by cg3361 [g529].
- N-(5-Phospho-D-ribosyl)anthranilate → 1-(2-Carboxyphenylamino)-1-deoxy-D-ribulose 5-phosphate in the cytoplasm. phosphoribosylanthranilate isomerase (irreversible) (EC 5.3.1.24), encoded by cg3362 [g528].
- 1-(2-Carboxyphenylamino)-1-deoxy-D-ribulose 5-phosphate + H+ → C'-(3-Indolyl)-glycerol 3-phosphate + CO2 + H2O in the cytoplasm. indole-3-glycerol-phosphate synthase (EC 4.1.1.48), encoded by cg3362 [g528].
- C'-(3-Indolyl)-glycerol 3-phosphate + L-Serine → Glyceraldehyde 3-phosphate + H2O + L-Tryptophan in the cytoplasm. tryptophan synthase (indoleglycerol phosphate) (EC 4.2.1.20), encoded by cg3363 [g526] and cg3364 [g527].
- C'-(3-Indolyl)-glycerol 3-phosphate → Glyceraldehyde 3-phosphate + Indole in the cytoplasm. tryptophan synthase (indoleglycerol phosphate) (EC 4.1.2.8, 4.2.1.20), encoded by cg3363 [g526] and cg3364 [g527].
- Indole + L-Serine → H2O + L-Tryptophan in the cytoplasm. tryptophan synthase (indole) (EC 4.2.1.122, 4.2.1.20), encoded by cg3363 [g526] and cg3364 [g527].

Subsystem: Tyrosine, Tryptophan, and Phenylalanine Metabolism